SGB_006 (petemeng/metagenomics-best-practices): pentachlorophenol degradation
Organism: an organism or community that the file does not name
3 reactions and 7 genes.

1. 3-oxoadipate:NAD+ oxidoreductase, EC 1.3.1.32
   H+ + NADH + Maleylacetate => NAD + 3-Oxoadipate  (cytosol)
   Genes: SGB_006__k141_14579_1 or SGB_006__k141_18916_3 or SGB_006__k141_37182_3 or SGB_006__k141_39141_5 or SGB_006__k141_42288_2 or SGB_006__k141_51712_1 or SGB_006__k141_51712_3

2. 3-oxoadipate:NADP+ oxidoreductase, EC 1.3.1.32
   H+ + NADPH + Maleylacetate => NADP + 3-Oxoadipate  (cytosol)
   Genes: SGB_006__k141_14579_1 or SGB_006__k141_18916_3 or SGB_006__k141_37182_3 or SGB_006__k141_39141_5 or SGB_006__k141_42288_2 or SGB_006__k141_51712_1 or SGB_006__k141_51712_3

3. maleylacetate reductase, EC 1.3.1.32
   H+ + NADH + 5-Methylmaleylacetate => NAD + 2-Methyl-3-oxoadipate  (cytosol)
   Genes: SGB_006__k141_14579_1 or SGB_006__k141_18916_3 or SGB_006__k141_37182_3 or SGB_006__k141_39141_5 or SGB_006__k141_42288_2 or SGB_006__k141_51712_1 or SGB_006__k141_51712_3

Genes: SGB_006__k141_14579_1, SGB_006__k141_18916_3, SGB_006__k141_37182_3, SGB_006__k141_39141_5, SGB_006__k141_42288_2, SGB_006__k141_51712_1, SGB_006__k141_51712_3